Path2Models BMID000000142283: Biosynthesis of vancomycin group antibiotics
Organism: Microcoleus sp. PCC 7113
1 reaction and 2 genes.
The model assigns no subsystems; reactions are grouped by the KEGG pathway of their KEGG reaction, so a group may be only a fragment of its pathway. Arrows are two-way because the pipeline did not curate directions.

1. dTDPglucose 4,6-hydro-lyase (MNXR5009_i), EC 4.2.1.46
   H2O + dTDP-4-dehydro-6-deoxy-alpha-D-glucose <=> dTDP-alpha-D-glucose  (intracellular)
   Genes: Mic7113_4460 or Mic7113_6536

Genes: Mic7113_4460, Mic7113_6536